Organism: Homo sapiens

## Associated metabolites
PC(P-16:0/20:4(8Z,11Z,14Z,17Z)); PC(P-16:0/20:5(5Z,8Z,11Z,14Z,17Z)); PC(P-16:0/22:0); PC(P-16:0/22:1(13Z)); PC(P-16:0/22:2(13Z,16Z)); PC(P-16:0/22:4(7Z,10Z,13Z,16Z)); PC(P-16:0/22:5(4Z,7Z,10Z,13Z,16Z)); PC(P-16:0/22:5(7Z,10Z,13Z,16Z,19Z)); PC(P-16:0/22:6(4Z,7Z,10Z,13Z,16Z,19Z)); PC(P-16:0/24:0); PC(P-16:0/24:1(15Z)); PC(P-16:0/P-16:0); PC(P-16:0/P-18:1(11Z)); PC(P-16:0/P-18:1(9Z)); PC(P-18:0/14:0); PC(P-18:0/14:1(9Z)); PC(P-18:0/15:0); PC(P-18:0/16:0); PC(P-18:0/16:1(9Z)); PC(P-18:0/18:0); PC(P-18:0/18:1(11Z)); PC(P-18:0/18:1(9Z)); PC(P-18:0/18:2(9Z,12Z)); PC(P-18:0/18:3(6Z,9Z,12Z)); PC(P-18:0/18:3(9Z,12Z,15Z)); PC(P-18:0/18:4(6Z,9Z,12Z,15Z)); PC(P-18:0/20:0); PC(P-18:0/20:1(11Z)); PC(P-18:0/20:2(11Z,14Z)); PC(P-18:0/20:3(5Z,8Z,11Z)); PC(P-18:0/20:3(8Z,11Z,14Z)); PC(P-18:0/20:4(5Z,8Z,11Z,14Z)); PC(P-18:0/20:4(8Z,11Z,14Z,17Z)); PC(P-18:0/20:5(5Z,8Z,11Z,14Z,17Z)); PC(P-18:0/22:0); PC(P-18:0/22:1(13Z)); PC(P-18:0/22:2(13Z,16Z)); PC(P-18:0/22:4(7Z,10Z,13Z,16Z)); PC(P-18:0/22:5(4Z,7Z,10Z,13Z,16Z)); PC(P-18:0/22:5(7Z,10Z,13Z,16Z,19Z)); PC(P-18:0/22:6(4Z,7Z,10Z,13Z,16Z,19Z)); PC(P-18:0/24:0); PC(P-18:0/24:1(15Z)); PC(P-18:0/P-18:1(11Z)); PC(P-18:0/P-18:1(9Z)); PC(P-18:1(11Z)/14:0); PC(P-18:1(11Z)/14:1(9Z)); PC(P-18:1(11Z)/15:0); PC(P-18:1(11Z)/16:0); PC(P-18:1(11Z)/16:1(9Z)); PC(P-18:1(11Z)/18:0); PC(P-18:1(11Z)/18:1(11Z)); PC(P-18:1(11Z)/18:1(9Z)); PC(P-18:1(11Z)/18:2(9Z,12Z)); PC(P-18:1(11Z)/18:3(6Z,9Z,12Z)); PC(P-18:1(11Z)/18:3(9Z,12Z,15Z)); PC(P-18:1(11Z)/18:4(6Z,9Z,12Z,15Z)); PC(P-18:1(11Z)/20:0); PC(P-18:1(11Z)/20:1(11Z)); PC(P-18:1(11Z)/20:2(11Z,14Z)); PC(P-18:1(11Z)/20:3(5Z,8Z,11Z)); PC(P-18:1(11Z)/20:3(8Z,11Z,14Z)); PC(P-18:1(11Z)/20:4(5Z,8Z,11Z,14Z)); PC(P-18:1(11Z)/20:4(8Z,11Z,14Z,17Z)); PC(P-18:1(11Z)/20:5(5Z,8Z,11Z,14Z,17Z)); PC(P-18:1(11Z)/22:0); PC(P-18:1(11Z)/22:1(13Z)); PC(P-18:1(11Z)/22:2(13Z,16Z)); PC(P-18:1(11Z)/22:4(7Z,10Z,13Z,16Z)); PC(P-18:1(11Z)/22:5(4Z,7Z,10Z,13Z,16Z)); PC(P-18:1(11Z)/22:5(7Z,10Z,13Z,16Z,19Z)); PC(P-18:1(11Z)/22:6(4Z,7Z,10Z,13Z,16Z,19Z)); PC(P-18:1(11Z)/24:0); PC(P-18:1(11Z)/24:1(15Z)); PC(P-18:1(11Z)/P-16:0); PC(P-18:1(11Z)/P-18:0); PC(P-18:1(11Z)/P-18:1(11Z)); PC(P-18:1(11Z)/P-18:1(9Z)); PC(P-18:1(9Z)/14:0); PC(P-18:1(9Z)/14:1(9Z)); PC(P-18:1(9Z)/15:0); PC(P-18:1(9Z)/16:0); PC(P-18:1(9Z)/16:1(9Z)); PC(P-18:1(9Z)/18:0); PC(P-18:1(9Z)/18:1(11Z)); PC(P-18:1(9Z)/18:1(9Z)); PC(P-18:1(9Z)/18:2(9Z,12Z)); PC(P-18:1(9Z)/18:3(6Z,9Z,12Z)); PC(P-18:1(9Z)/18:3(9Z,12Z,15Z)); PC(P-18:1(9Z)/18:4(6Z,9Z,12Z,15Z)); PC(P-18:1(9Z)/20:0); PC(P-18:1(9Z)/20:1(11Z)); PC(P-18:1(9Z)/20:2(11Z,14Z)); PC(P-18:1(9Z)/20:3(5Z,8Z,11Z)); PC(P-18:1(9Z)/20:3(8Z,11Z,14Z)); PC(P-18:1(9Z)/20:4(5Z,8Z,11Z,14Z)); PC(P-18:1(9Z)/20:4(8Z,11Z,14Z,17Z)); PC(P-18:1(9Z)/20:5(5Z,8Z,11Z,14Z,17Z)); PC(P-18:1(9Z)/22:0); PC(P-18:1(9Z)/22:1(13Z)); PC(P-18:1(9Z)/22:2(13Z,16Z)); PC(P-18:1(9Z)/22:4(7Z,10Z,13Z,16Z)); PC(P-18:1(9Z)/22:5(4Z,7Z,10Z,13Z,16Z)); PC(P-18:1(9Z)/22:5(7Z,10Z,13Z,16Z,19Z)); PC(P-18:1(9Z)/22:6(4Z,7Z,10Z,13Z,16Z,19Z)); PC(P-18:1(9Z)/24:0); PC(P-18:1(9Z)/24:1(15Z)); PC(P-18:1(9Z)/P-16:0); PC(P-18:1(9Z)/P-18:0); PC(P-18:1(9Z)/P-18:1(11Z)); PC(P-18:1(9Z)/P-18:1(9Z)); PE(P-16:0/14:0); PE(P-16:0/14:1(9Z)); PE(P-16:0/15:0); PE(P-16:0/16:0); PE(P-16:0/16:1(9Z)); PE(P-16:0/18:0); PEP-16:0/18:1(11Z)); PE(P-16:0/18:1(9Z)); PE(P-16:0/18:2(9Z,12Z)); PE(P-16:0/18:3(6Z,9Z,12Z)); PE(P-16:0/18:3(9Z,12Z,15Z)); PE(P-16:0/18:4(6Z,9Z,12Z,15Z)); PE(P-16:0/20:0); PE(P-16:0/20:1(11Z)); PE(P-16:0/20:2(11Z,14Z)); PE(P-16:0/20:3(5Z,8Z,11Z)); PE(P-16:0/20:3(8Z,11Z,14Z)); PE(P-16:0/20:4(5Z,8Z,11Z,14Z)); PE(P-16:0/20:4(8Z,11Z,14Z,17Z)); PE(P-16:0/20:5(5Z,8Z,11Z,14Z,17Z)); PE(P-16:0/22:0); PE(P-16:0/22:1(13Z)); PE(P-16:0/22:2(13Z,16Z)); PE(P-16:0/22:4(7Z,10Z,13Z,16Z)); PE(P-16:0/22:5(4Z,7Z,10Z,13Z,16Z)); PE(P-16:0/22:5(7Z,10Z,13Z,16Z,19Z)); PE(P-16:0/24:0); PE(P-16:0/24:1(15Z)); PE(P-18:0/14:0); PE(P-18:0/14:1(9Z)); PE(P-18:0/15:0); PE(P-18:0/16:0); PE(P-18:0/16:1(9Z)); PE(P-18:0/18:0); PE(P-18:0/18:1(11Z)); PE(P-18:0/18:1(9Z)); PE(P-18:0/18:2(9Z,12Z)); PE(P-18:0/18:3(6Z,9Z,12Z)); PE(P-18:0/18:3(9Z,12Z,15Z)); PE(P-18:0/18:4(6Z,9Z,12Z,15Z)); PE(P-18:0/20:0); PE(P-18:0/20:1(11Z)); PE(P-18:0/20:2(11Z,14Z)); PE(P-18:0/20:3(5Z,8Z,11Z)); PE(P-18:0/20:3(8Z,11Z,14Z)); PE(P-18:0/20:4(8Z,11Z,14Z,17Z)); PE(P-18:0/20:5(5Z,8Z,11Z,14Z,17Z)); PE(P-18:0/22:0); PE(P-18:0/22:1(13Z)); PE(P-18:0/22:2(13Z,16Z)); PE(P-18:0/22:4(7Z,10Z,13Z,16Z)); PE(P-18:0/22:5(4Z,7Z,10Z,13Z,16Z)); PE(P-18:0/22:5(7Z,10Z,13Z,16Z,19Z)); PE(P-18:0/22:6(4Z,7Z,10Z,13Z,16Z,19Z)); PE(P-18:0/24:0); PE(P-18:0/24:1(15Z)); PE(P-18:1(11Z)/14:0); PE(P-18:1(11Z)/14:1(9Z)); PE(P-18:1(11Z)/15:0); PE(P-18:1(11Z)/16:0); PE(P-18:1(11Z)/16:1(9Z)); PE(P-18:1(11Z)/18:0); PE(P-18:1(11Z)/18:1(11Z)); PE(P-18:1(11Z)/18:1(9Z)); PE(P-18:1(11Z)/18:2(9Z,12Z)); PE(P-18:1(11Z)/18:3(6Z,9Z,12Z)); PE(P-18:1(11Z)/18:3(9Z,12Z,15Z)); PE(P-18:1(11Z)/18:4(6Z,9Z,12Z,15Z)); PE(P-18:1(11Z)/20:0); PE(P-18:1(11Z)/20:1(11Z)); PE(P-18:1(11Z)/20:2(11Z,14Z)); PE(P-18:1(11Z)/20:3(5Z,8Z,11Z)); PE(P-18:1(11Z)/20:3(8Z,11Z,14Z)); PE(P-18:1(11Z)/20:4(5Z,8Z,11Z,14Z)); PE(P-18:1(11Z)/20:4(8Z,11Z,14Z,17Z)); PE(P-18:1(11Z)/20:5(5Z,8Z,11Z,14Z,17Z)); PE(P-18:1(11Z)/22:0); PE(P-18:1(11Z)/22:1(13Z)); PE(P-18:1(11Z)/22:2(13Z,16Z)); PE(P-18:1(11Z)/22:4(7Z,10Z,13Z,16Z)); PE(P-18:1(11Z)/22:5(4Z,7Z,10Z,13Z,16Z)); PE(P-18:1(11Z)/22:5(7Z,10Z,13Z,16Z,19Z)); PE(P-18:1(11Z)/22:6(4Z,7Z,10Z,13Z,16Z,19Z)); PE(P-18:1(11Z)/24:0); PE(P-18:1(11Z)/24:1(15Z)); PE(P-18:1(9Z)/14:0); PE(P-18:1(9Z)/14:1(9Z)); PE(P-18:1(9Z)/15:0); PE(P-18:1(9Z)/16:0); PE(P-18:1(9Z)/16:1(9Z)); PE(P-18:1(9Z)/18:0); PE(P-18:1(9Z)/18:1(11Z)); PE(P-18:1(9Z)/18:1(9Z)); PE(P-18:1(9Z)/18:2(9Z,12Z)); PE(P-18:1(9Z)/18:3(6Z,9Z,12Z)); PE(P-18:1(9Z)/18:3(9Z,12Z,15Z)); PE(P-18:1(9Z)/18:4(6Z,9Z,12Z,15Z)); PE(P-18:1(9Z)/20:0); PE(P-18:1(9Z)/20:1(11Z)); PE(P-18:1(9Z)/20:2(11Z,14Z)); PE(P-18:1(9Z)/20:3(5Z,8Z,11Z)); PE(P-18:1(9Z)/20:3(8Z,11Z,14Z)); PE(P-18:1(9Z)/20:4(5Z,8Z,11Z,14Z)); PE(P-18:1(9Z)/20:4(8Z,11Z,14Z,17Z)); PE(P-18:1(9Z)/20:5(5Z,8Z,11Z,14Z,17Z)); PE(P-18:1(9Z)/22:0); PE(P-18:1(9Z)/22:1(13Z)); PE(P-18:1(9Z)/22:2(13Z,16Z)); PE(P-18:1(9Z)/22:4(7Z,10Z,13Z,16Z)); PE(P-18:1(9Z)/22:5(4Z,7Z,10Z,13Z,16Z)); PE(P-18:1(9Z)/22:5(7Z,10Z,13Z,16Z,19Z)); PE(P-18:1(9Z)/22:6(4Z,7Z,10Z,13Z,16Z,19Z)); PE(P-18:1(9Z)/24:0); PE(P-18:1(9Z)/24:1(15Z)); LysoPE(P-16:0/0:0) (PMID 12486725); PE(O-16:0/18:1(9Z)) (PMID 12486725); PC(O-16:0/18:2(9Z,12Z)) (PMID 12486725); PE(P-18:0/20:4(5Z,8Z,11Z,14Z)) (PMID 12486725); PE(P-16:0/22:6(4Z,7Z,10Z,13Z,16Z,19Z)) (PMID 12486725); PC(18:1(9Z)e/2:0); PA(O-16:0/18:0); PA(P-16:0/18:2(9Z,12Z)); PA(O-20:4(5Z,8Z,11Z,14Z)/2:0); PC(O-14:0/16:0); PC(O-14:0/16:1(9Z)); PC(O-16:0/14:1(9Z)); PC(O-16:0/16:1(9Z)); PC(O-16:0/18:0); PC(O-16:0/20:0); PC(O-16:0/20:4(8Z,11Z,14Z,17Z)); PC(O-16:0/22:0); PC(O-16:0/22:6(4Z,7Z,10Z,13Z,16Z,19Z)); PC(O-16:1(9Z)/14:1(9Z)); PC(O-16:1(9Z)/16:1(9Z)); PC(O-16:1(9Z)/18:0); PC(O-16:1(9Z)/18:2(9Z,12Z)); PC(O-16:1(9Z)/20:0); PC(O-16:1(9Z)/20:4(8Z,11Z,14Z,17Z)); PC(O-16:1(9Z)/22:0); PC(O-18:0/18:0); PC(O-18:0/18:2(9Z,12Z)); PC(O-18:0/20:0); PC(O-18:0/20:4(8Z,11Z,14Z,17Z)); PC(O-18:0/22:0); PC(O-18:0/22:6(4Z,7Z,10Z,13Z,16Z,19Z)); PC(O-18:0/24:0); PC(O-18:1(11Z)/16:0); PC(O-18:1(11Z)/18:2(9Z,12Z)); PC(O-18:1(9Z)/16:0); PC(O-18:1(9Z)/18:0); PC(O-18:1(9Z)/18:1(11Z)); PC(O-18:1(9Z)/18:2(9Z,12Z)); PC(O-18:1(9Z)/20:0); PC(O-18:1(9Z)/20:1(11Z)); PC(O-18:1(9Z)/20:4(8Z,11Z,14Z,17Z)); PC(O-18:1(9Z)/22:0); PC(O-18:1(9Z)/24:0); PC(O-18:2(9Z,12Z)/18:2(9Z,12Z)); PC(O-18:2(9Z,12Z)/20:0); PC(O-18:2(9Z,12Z)/22:0); PC(O-18:2(9Z,12Z)/24:0); PC(O-20:0/18:3(6Z,9Z,12Z)); PC(O-20:0/18:3(9Z,12Z,15Z)); PC(O-20:0/20:0); PC(O-20:0/20:4(8Z,11Z,14Z,17Z)); PC(O-20:0/22:0); PC(O-20:1(11Z)/20:4(8Z,11Z,14Z,17Z)); PC(O-22:0/18:3(6Z,9Z,12Z)); PC(O-22:0/18:3(9Z,12Z,15Z)); PC(O-22:0/20:1(11Z)); PC(O-22:0/20:4(8Z,11Z,14Z,17Z)); PC(O-22:0/22:3(10Z,13Z,16Z)); PC(O-22:0/22:6(4Z,7Z,10Z,13Z,16Z,19Z)); PC(O-22:1(13Z)/20:4(8Z,11Z,14Z,17Z)); PC(O-22:1(13Z)/22:2(13Z,16Z)); PC(O-22:1(13Z)/22:3(10Z,13Z,16Z)); PC(O-22:2(13Z,16Z)/20:2(11Z,14Z)); PC(O-22:2(13Z,16Z)/22:2(13Z,16Z)); PC(O-22:2(13Z,16Z)/22:3(10Z,13Z,16Z)); PC(O-22:3(10Z,13Z,16Z)/22:3(10Z,13Z,16Z)); PC(O-24:0/18:3(6Z,9Z,12Z)); PC(O-24:0/18:3(9Z,12Z,15Z)); PC(O-24:0/20:4(8Z,11Z,14Z,17Z)); PC(14:0/18:1(12Z)-2OH(9,10)); PC(14:0/18:1(12Z)-O(9S,10R)); PC(14:0/18:1(9Z)-O(12,13)); PC(14:0/18:2(10E,12Z)+=O(9)); PC(14:0/18:2(9Z,11E)+=O(13)); PC(14:0/18:3(10,12,15)-OH(9)); PC(14:0/18:3(9,11,15)-OH(13)); PC(14:0/20:3(5Z,11Z,14Z)-O(8,9)); PC(14:0/20:3(5Z,8Z,11Z)-O(14R,15S)); PC(14:0/20:3(5Z,8Z,14Z)-O(11S,12R)); PC(14:0/20:3(6,8,11)-OH(5)); PC(14:0/20:3(8Z,11Z,14Z)-2OH(5,6)); PC(14:0/20:3(8Z,11Z,14Z)-O(5,6)); PC(14:0/20:4(5E,8Z,12Z,14Z)-OH(11R)); PC(14:0/20:4(5Z,7E,11Z,14Z)-OH(9)); PC(14:0/20:4(5Z,8Z,10E,14Z)-OH(12S)); PC(14:0/20:4(5Z,8Z,11Z,13E)+=O(15)); PC(14:0/20:4(5Z,8Z,11Z,13E)-OH(15S)); PC(14:0/20:4(5Z,8Z,11Z,14Z)-OH(16R)); PC(14:0/20:4(5Z,8Z,11Z,14Z)-OH(17)); PC(14:0/20:4(5Z,8Z,11Z,14Z)-OH(18R)); PC(14:0/20:4(5Z,8Z,11Z,14Z)-OH(19S)); PC(14:0/20:4(5Z,8Z,11Z,14Z)-OH(20)); PC(14:0/20:4(6E,8Z,11Z,13E)-2OH(5S,15S)); PC(14:0/20:4(6E,8Z,11Z,14Z)+=O(5)); PC(14:0/20:4(6E,8Z,11Z,14Z)-OH(5S)); PC(14:0/20:4(6Z,8E,10E,14Z)-2OH(5S,12R)); PC(14:0/20:4(7E,9E,11Z,13E)-3OH(5S,6R,15S)); PC(14:0/20:4(8Z,11Z,14Z,17Z)-2OH(5S,6R)); PC(14:0/20:5(5Z,8Z,10E,14Z,17Z)-OH(12)); PC(14:0/20:5(5Z,8Z,11Z,14Z,16E)-OH(18)); PC(14:0/20:5(5Z,8Z,11Z,14Z,16E)-OH(18R)); PC(14:0/20:5(6E,8Z,11Z,14Z,17Z)-OH(5)); PC(14:0/20:5(7Z,9Z,11E,13E,17Z)-3OH(5,6,15)); PC(14:0/22:5(4Z,7Z,10Z,13Z,19Z)-O(16,17)); PC(14:0/22:6(4Z,7Z,10Z,12E,16Z,19Z)-OH(14)); PC(14:0/22:6(4Z,7Z,10Z,13E,15E,19Z)-OH(17)); PC(14:0/22:6(4Z,7Z,11E,13Z,15E,19Z)-2OH(10S,17)); PC(14:0/22:6(4Z,8Z,10Z,13Z,16Z,19Z)-OH(7)); PC(14:0/22:6(5Z,7Z,10Z,13Z,16Z,19Z)-OH(4)); PC(14:0/22:6(5Z,8E,10Z,13Z,15E,19Z)-2OH(7S, 17S)); PC(14:0/5-iso PGF2VI); PC(14:0/6 keto-PGF1alpha); PC(14:0/LTE4); PC(14:0/PGD1); PC(14:0/PGD2); PC(14:0/PGE1); PC(14:0/PGE2); PC(14:0/PGF1alpha); PC(14:0/PGF2alpha); PC(14:0/PGJ2); PC(14:0/TXB2); PC(14:1(9Z)/18:1(12Z)-2OH(9,10)); PC(14:1(9Z)/18:1(12Z)-O(9S,10R)); PC(14:1(9Z)/18:1(9Z)-O(12,13)); PC(14:1(9Z)/18:2(10E,12Z)+=O(9)); PC(14:1(9Z)/18:2(9Z,11E)+=O(13)); PC(14:1(9Z)/18:3(10,12,15)-OH(9)); PC(14:1(9Z)/18:3(9,11,15)-OH(13)); PC(14:1(9Z)/20:3(5Z,11Z,14Z)-O(8,9)); PC(14:1(9Z)/20:3(5Z,8Z,11Z)-O(14R,15S)); PC(14:1(9Z)/20:3(5Z,8Z,14Z)-O(11S,12R)); PC(14:1(9Z)/20:3(6,8,11)-OH(5)); PC(14:1(9Z)/20:3(8Z,11Z,14Z)-2OH(5,6)); PC(14:1(9Z)/20:3(8Z,11Z,14Z)-O(5,6)); PC(14:1(9Z)/20:4(5E,8Z,12Z,14Z)-OH(11R)); PC(14:1(9Z)/20:4(5Z,7E,11Z,14Z)-OH(9)); PC(14:1(9Z)/20:4(5Z,8Z,10E,14Z)-OH(12S)); PC(14:1(9Z)/20:4(5Z,8Z,11Z,13E)+=O(15)); PC(14:1(9Z)/20:4(5Z,8Z,11Z,13E)-OH(15S)); PC(14:1(9Z)/20:4(5Z,8Z,11Z,14Z)-OH(16R)); PC(14:1(9Z)/20:4(5Z,8Z,11Z,14Z)-OH(17)); PC(14:1(9Z)/20:4(5Z,8Z,11Z,14Z)-OH(18R)); PC(14:1(9Z)/20:4(5Z,8Z,11Z,14Z)-OH(19S)); PC(14:1(9Z)/20:4(5Z,8Z,11Z,14Z)-OH(20)); PC(14:1(9Z)/20:4(6E,8Z,11Z,13E)-2OH(5S,15S)); PC(14:1(9Z)/20:4(6E,8Z,11Z,14Z)+=O(5)); PC(14:1(9Z)/20:4(6E,8Z,11Z,14Z)-OH(5S)); PC(14:1(9Z)/20:4(6Z,8E,10E,14Z)-2OH(5S,12R)); PC(14:1(9Z)/20:4(7E,9E,11Z,13E)-3OH(5S,6R,15S)); PC(14:1(9Z)/20:4(8Z,11Z,14Z,17Z)-2OH(5S,6R)); PC(14:1(9Z)/20:5(5Z,8Z,10E,14Z,17Z)-OH(12)); PC(14:1(9Z)/20:5(5Z,8Z,11Z,14Z,16E)-OH(18)); PC(14:1(9Z)/20:5(5Z,8Z,11Z,14Z,16E)-OH(18R)); PC(14:1(9Z)/20:5(6E,8Z,11Z,14Z,17Z)-OH(5)); PC(14:1(9Z)/20:5(7Z,9Z,11E,13E,17Z)-3OH(5,6,15)); PC(14:1(9Z)/22:5(4Z,7Z,10Z,13Z,19Z)-O(16,17)); PC(14:1(9Z)/22:6(4Z,7Z,10Z,12E,16Z,19Z)-OH(14)); PC(14:1(9Z)/22:6(4Z,7Z,10Z,13E,15E,19Z)-OH(17)); PC(14:1(9Z)/22:6(4Z,7Z,11E,13Z,15E,19Z)-2OH(10S,17)); PC(14:1(9Z)/22:6(4Z,8Z,10Z,13Z,16Z,19Z)-OH(7)); PC(14:1(9Z)/22:6(5Z,7Z,10Z,13Z,16Z,19Z)-OH(4)); PC(14:1(9Z)/22:6(5Z,8E,10Z,13Z,15E,19Z)-2OH(7S, 17S)); PC(14:1(9Z)/5-iso PGF2VI); PC(14:1(9Z)/6 keto-PGF1alpha); PC(14:1(9Z)/LTE4); PC(14:1(9Z)/PGD1); PC(14:1(9Z)/PGD2); PC(14:1(9Z)/PGE1); PC(14:1(9Z)/PGE2); PC(14:1(9Z)/PGF1alpha); PC(14:1(9Z)/PGF2alpha); PC(14:1(9Z)/PGJ2); PC(14:1(9Z)/TXB2); PC(15:0/18:1(12Z)-2OH(9,10)); PC(15:0/18:1(12Z)-O(9S,10R)); PC(15:0/18:1(9Z)-O(12,13)); PC(15:0/18:2(10E,12Z)+=O(9)); PC(15:0/18:2(9Z,11E)+=O(13)); PC(15:0/18:3(10,12,15)-OH(9)); PC(15:0/18:3(9,11,15)-OH(13)); PC(15:0/20:3(5Z,11Z,14Z)-O(8,9)); PC(15:0/20:3(5Z,8Z,11Z)-O(14R,15S)); PC(15:0/20:3(5Z,8Z,14Z)-O(11S,12R)); PC(15:0/20:3(6,8,11)-OH(5)); PC(15:0/20:3(8Z,11Z,14Z)-2OH(5,6)); PC(15:0/20:3(8Z,11Z,14Z)-O(5,6)); PC(15:0/20:4(5E,8Z,12Z,14Z)-OH(11R)); PC(15:0/20:4(5Z,7E,11Z,14Z)-OH(9)); PC(15:0/20:4(5Z,8Z,10E,14Z)-OH(12S)); PC(15:0/20:4(5Z,8Z,11Z,13E)+=O(15)); PC(15:0/20:4(5Z,8Z,11Z,13E)-OH(15S)); PC(15:0/20:4(5Z,8Z,11Z,14Z)-OH(16R)); PC(15:0/20:4(5Z,8Z,11Z,14Z)-OH(17)); PC(15:0/20:4(5Z,8Z,11Z,14Z)-OH(18R)); PC(15:0/20:4(5Z,8Z,11Z,14Z)-OH(19S)); PC(15:0/20:4(5Z,8Z,11Z,14Z)-OH(20)); PC(15:0/20:4(6E,8Z,11Z,13E)-2OH(5S,15S)); PC(15:0/20:4(6E,8Z,11Z,14Z)+=O(5)); PC(15:0/20:4(6E,8Z,11Z,14Z)-OH(5S)); PC(15:0/20:4(6Z,8E,10E,14Z)-2OH(5S,12R)); PC(15:0/20:4(7E,9E,11Z,13E)-3OH(5S,6R,15S)); PC(15:0/20:4(8Z,11Z,14Z,17Z)-2OH(5S,6R)); PC(15:0/20:5(5Z,8Z,10E,14Z,17Z)-OH(12)); PC(15:0/20:5(5Z,8Z,11Z,14Z,16E)-OH(18)); PC(15:0/20:5(5Z,8Z,11Z,14Z,16E)-OH(18R)); PC(15:0/20:5(6E,8Z,11Z,14Z,17Z)-OH(5)); PC(15:0/20:5(7Z,9Z,11E,13E,17Z)-3OH(5,6,15)); PC(15:0/22:5(4Z,7Z,10Z,13Z,19Z)-O(16,17)); PC(15:0/22:6(4Z,7Z,10Z,12E,16Z,19Z)-OH(14)); PC(15:0/22:6(4Z,7Z,10Z,13E,15E,19Z)-OH(17)); PC(15:0/22:6(4Z,7Z,11E,13Z,15E,19Z)-2OH(10S,17)); PC(15:0/22:6(4Z,8Z,10Z,13Z,16Z,19Z)-OH(7)); PC(15:0/22:6(5Z,7Z,10Z,13Z,16Z,19Z)-OH(4)); PC(15:0/22:6(5Z,8E,10Z,13Z,15E,19Z)-2OH(7S, 17S)); PC(15:0/5-iso PGF2VI); PC(15:0/6 keto-PGF1alpha); PC(15:0/LTE4); PC(15:0/PGD1); PC(15:0/PGD2); PC(15:0/PGE1); PC(15:0/PGE2); PC(15:0/PGF1alpha); PC(15:0/PGF2alpha); PC(15:0/PGJ2); PC(15:0/TXB2); PC(16:0/18:1(12Z)-2OH(9,10)); PC(16:0/18:1(12Z)-O(9S,10R)); PC(16:0/18:1(9Z)-O(12,13)); PC(16:0/18:2(10E,12Z)+=O(9)); PC(16:0/18:2(9Z,11E)+=O(13)); PC(16:0/18:3(10,12,15)-OH(9)); PC(16:0/18:3(9,11,15)-OH(13)); PC(16:0/19:0); PC(16:0/20:3(5Z,11Z,14Z)-O(8,9)); PC(16:0/20:3(5Z,8Z,11Z)-O(14R,15S)); PC(16:0/20:3(5Z,8Z,14Z)-O(11S,12R)); PC(16:0/20:3(6,8,11)-OH(5)); PC(16:0/20:3(8Z,11Z,14Z)-2OH(5,6)); PC(16:0/20:3(8Z,11Z,14Z)-O(5,6)); PC(16:0/20:4(5E,8Z,12Z,14Z)-OH(11R)); PC(16:0/20:4(5Z,7E,11Z,14Z)-OH(9)); PC(16:0/20:4(5Z,8Z,10E,14Z)-OH(12S)); PC(16:0/20:4(5Z,8Z,11Z,13E)+=O(15)); PC(16:0/20:4(5Z,8Z,11Z,13E)-OH(15S)); PC(16:0/20:4(5Z,8Z,11Z,14Z)-OH(16R)); PC(16:0/20:4(5Z,8Z,11Z,14Z)-OH(17)); PC(16:0/20:4(5Z,8Z,11Z,14Z)-OH(18R)); PC(16:0/20:4(5Z,8Z,11Z,14Z)-OH(19S)); PC(16:0/20:4(5Z,8Z,11Z,14Z)-OH(20)); PC(16:0/20:4(6E,8Z,11Z,13E)-2OH(5S,15S)); PC(16:0/20:4(6E,8Z,11Z,14Z)+=O(5)); PC(16:0/20:4(6E,8Z,11Z,14Z)-OH(5S)); PC(16:0/20:4(6Z,8E,10E,14Z)-2OH(5S,12R)); PC(16:0/20:4(7E,9E,11Z,13E)-3OH(5S,6R,15S)); PC(16:0/20:4(8Z,11Z,14Z,17Z)-2OH(5S,6R)); PC(16:0/20:5(5Z,8Z,10E,14Z,17Z)-OH(12)); PC(16:0/20:5(5Z,8Z,11Z,14Z,16E)-OH(18)); PC(16:0/20:5(5Z,8Z,11Z,14Z,16E)-OH(18R)); PC(16:0/20:5(6E,8Z,11Z,14Z,17Z)-OH(5)); PC(16:0/20:5(7Z,9Z,11E,13E,17Z)-3OH(5,6,15)); PC(16:0/22:5(4Z,7Z,10Z,13Z,19Z)-O(16,17)); PC(16:0/22:6(4Z,7Z,10Z,12E,16Z,19Z)-OH(14)); PC(16:0/22:6(4Z,7Z,10Z,13E,15E,19Z)-OH(17)); PC(16:0/22:6(4Z,7Z,11E,13Z,15E,19Z)-2OH(10S,17)); PC(16:0/22:6(4Z,8Z,10Z,13Z,16Z,19Z)-OH(7)); PC(16:0/22:6(5Z,7Z,10Z,13Z,16Z,19Z)-OH(4)); PC(16:0/22:6(5Z,8E,10Z,13Z,15E,19Z)-2OH(7S, 17S)); PC(16:0/5-iso PGF2VI); PC(16:0/6 keto-PGF1alpha); PC(16:0/LTE4); PC(16:0/PGD1); PC(16:0/PGD2); PC(16:0/PGE1); PC(16:0/PGE2); PC(16:0/PGF1alpha); PC(16:0/PGF2alpha); PC(16:0/PGJ2); PC(16:0/TXB2); PC(16:0p/22:6); PC(16:1(9E)/0:0); PC(16:1(9Z)/17:0); PC(16:1(9Z)/18:1(12Z)-2OH(9,10)); PC(16:1(9Z)/18:1(12Z)-O(9S,10R)); PC(16:1(9Z)/18:1(9Z)-O(12,13)); PC(16:1(9Z)/18:2(10E,12Z)+=O(9)); PC(16:1(9Z)/18:2(9Z,11E)+=O(13)); PC(16:1(9Z)/18:3(10,12,15)-OH(9)); PC(16:1(9Z)/18:3(9,11,15)-OH(13)); PC(16:1(9Z)/20:3(5Z,11Z,14Z)-O(8,9)); PC(16:1(9Z)/20:3(5Z,8Z,11Z)-O(14R,15S)); PC(16:1(9Z)/20:3(5Z,8Z,14Z)-O(11S,12R)); PC(16:1(9Z)/20:3(6,8,11)-OH(5)); PC(16:1(9Z)/20:3(8Z,11Z,14Z)-2OH(5,6)); PC(16:1(9Z)/20:3(8Z,11Z,14Z)-O(5,6)); PC(16:1(9Z)/20:4(5E,8Z,12Z,14Z)-OH(11R)); PC(16:1(9Z)/20:4(5Z,7E,11Z,14Z)-OH(9)); PC(16:1(9Z)/20:4(5Z,8Z,10E,14Z)-OH(12S)); PC(16:1(9Z)/20:4(5Z,8Z,11Z,13E)+=O(15)); PC(16:1(9Z)/20:4(5Z,8Z,11Z,13E)-OH(15S)); PC(16:1(9Z)/20:4(5Z,8Z,11Z,14Z)-OH(16R)); PC(16:1(9Z)/20:4(5Z,8Z,11Z,14Z)-OH(17)); PC(16:1(9Z)/20:4(5Z,8Z,11Z,14Z)-OH(18R)); PC(16:1(9Z)/20:4(5Z,8Z,11Z,14Z)-OH(19S)); PC(16:1(9Z)/20:4(5Z,8Z,11Z,14Z)-OH(20)); PC(16:1(9Z)/20:4(6E,8Z,11Z,13E)-2OH(5S,15S)); PC(16:1(9Z)/20:4(6E,8Z,11Z,14Z)+=O(5)); PC(16:1(9Z)/20:4(6E,8Z,11Z,14Z)-OH(5S)); PC(16:1(9Z)/20:4(6Z,8E,10E,14Z)-2OH(5S,12R)); PC(16:1(9Z)/20:4(7E,9E,11Z,13E)-3OH(5S,6R,15S)); PC(16:1(9Z)/20:4(8Z,11Z,14Z,17Z)-2OH(5S,6R)); PC(16:1(9Z)/20:5(5Z,8Z,10E,14Z,17Z)-OH(12)); PC(16:1(9Z)/20:5(5Z,8Z,11Z,14Z,16E)-OH(18)); PC(16:1(9Z)/20:5(5Z,8Z,11Z,14Z,16E)-OH(18R)); PC(16:1(9Z)/20:5(6E,8Z,11Z,14Z,17Z)-OH(5)); PC(16:1(9Z)/20:5(7Z,9Z,11E,13E,17Z)-3OH(5,6,15)); PC(16:1(9Z)/22:5(4Z,7Z,10Z,13Z,19Z)-O(16,17)); PC(16:1(9Z)/22:6(4Z,7Z,10Z,12E,16Z,19Z)-OH(14)); PC(16:1(9Z)/22:6(4Z,7Z,10Z,13E,15E,19Z)-OH(17)); PC(16:1(9Z)/22:6(4Z,7Z,11E,13Z,15E,19Z)-2OH(10S,17)); PC(16:1(9Z)/22:6(4Z,8Z,10Z,13Z,16Z,19Z)-OH(7)); PC(16:1(9Z)/22:6(5Z,7Z,10Z,13Z,16Z,19Z)-OH(4)); PC(16:1(9Z)/22:6(5Z,8E,10Z,13Z,15E,19Z)-2OH(7S, 17S)); PC(16:1(9Z)/5-iso PGF2VI); PC(16:1(9Z)/6 keto-PGF1alpha); PC(16:1(9Z)/LTE4); PC(16:1(9Z)/PGD1); PC(16:1(9Z)/PGD2); PC(16:1(9Z)/PGE1); PC(16:1(9Z)/PGE2); PC(16:1(9Z)/PGF1alpha); PC(16:1(9Z)/PGF2alpha); PC(16:1(9Z)/PGJ2); PC(16:1(9Z)/TXB2); PC(17:0/18:1(12Z)-2OH(9,10)); PC(17:0/18:1(12Z)-O(9S,10R)); PC(17:0/18:1(9Z)-O(12,13)); PC(17:0/18:2(10E,12Z)+=O(9)); PC(17:0/18:2(9Z,11E)+=O(13)); PC(17:0/18:3(10,12,15)-OH(9)); PC(17:0/18:3(9,11,15)-OH(13)); PC(17:0/20:3(5Z,11Z,14Z)-O(8,9)); PC(17:0/20:3(5Z,8Z,11Z)-O(14R,15S)); PC(17:0/20:3(5Z,8Z,14Z)-O(11S,12R)); PC(17:0/20:3(6,8,11)-OH(5)); PC(17:0/20:3(8Z,11Z,14Z)-2OH(5,6)); PC(17:0/20:3(8Z,11Z,14Z)-O(5,6)); PC(17:0/20:4(5E,8Z,12Z,14Z)-OH(11R)); PC(17:0/20:4(5Z,7E,11Z,14Z)-OH(9)); PC(17:0/20:4(5Z,8Z,10E,14Z)-OH(12S)); PC(17:0/20:4(5Z,8Z,11Z,13E)+=O(15)); PC(17:0/20:4(5Z,8Z,11Z,13E)-OH(15S)); PC(17:0/20:4(5Z,8Z,11Z,14Z)-OH(16R)); PC(17:0/20:4(5Z,8Z,11Z,14Z)-OH(17)); PC(17:0/20:4(5Z,8Z,11Z,14Z)-OH(18R)); PC(17:0/20:4(5Z,8Z,11Z,14Z)-OH(19S)); PC(17:0/20:4(5Z,8Z,11Z,14Z)-OH(20)); PC(17:0/20:4(6E,8Z,11Z,13E)-2OH(5S,15S)); PC(17:0/20:4(6E,8Z,11Z,14Z)+=O(5)); PC(17:0/20:4(6E,8Z,11Z,14Z)-OH(5S)); PC(17:0/20:4(6Z,8E,10E,14Z)-2OH(5S,12R)); PC(17:0/20:4(7E,9E,11Z,13E)-3OH(5S,6R,15S)); PC(17:0/20:4(8Z,11Z,14Z,17Z)-2OH(5S,6R)); PC(17:0/20:5(5Z,8Z,10E,14Z,17Z)-OH(12)); PC(17:0/20:5(5Z,8Z,11Z,14Z,16E)-OH(18)); PC(17:0/20:5(5Z,8Z,11Z,14Z,16E)-OH(18R)); PC(17:0/20:5(6E,8Z,11Z,14Z,17Z)-OH(5)); PC(17:0/20:5(7Z,9Z,11E,13E,17Z)-3OH(5,6,15)); PC(17:0/22:5(4Z,7Z,10Z,13Z,19Z)-O(16,17)); PC(17:0/22:6(4Z,7Z,10Z,12E,16Z,19Z)-OH(14)); PC(17:0/22:6(4Z,7Z,10Z,13E,15E,19Z)-OH(17)); PC(17:0/22:6(4Z,7Z,10Z,13Z,16Z,19Z)); PC(17:0/22:6(4Z,7Z,11E,13Z,15E,19Z)-2OH(10S,17)); PC(17:0/22:6(4Z,8Z,10Z,13Z,16Z,19Z)-OH(7)); PC(17:0/22:6(5Z,7Z,10Z,13Z,16Z,19Z)-OH(4)); PC(17:0/22:6(5Z,8E,10Z,13Z,15E,19Z)-2OH(7S, 17S)); PC(17:0/5-iso PGF2VI); PC(17:0/6 keto-PGF1alpha); PC(17:0/LTE4); PC(17:0/PGD1); PC(17:0/PGD2); PC(17:0/PGE1); PC(17:0/PGE2); PC(17:0/PGF1alpha); PC(17:0/PGF2alpha); PC(17:0/PGJ2); PC(17:0/TXB2); PC(17:2(9Z,12Z)/0:0); PC(17:2(9Z,12Z)/22:4(7Z,10Z,13Z,16Z)); PC(18:0/18:1(12Z)-2OH(9,10)); PC(18:0/18:1(12Z)-O(9S,10R)); PC(18:0/18:1(9Z)-O(12,13)); PC(18:0/18:2(10E,12Z)+=O(9)); PC(18:0/18:2(9Z,11E)+=O(13)); PC(18:0/18:3(10,12,15)-OH(9)); PC(18:0/18:3(9,11,15)-OH(13)); PC(18:0/20:3(5Z,11Z,14Z)-O(8,9)); PC(18:0/20:3(5Z,8Z,11Z)-O(14R,15S)); PC(18:0/20:3(5Z,8Z,14Z)-O(11S,12R)); PC(18:0/20:3(6,8,11)-OH(5)); PC(18:0/20:3(8Z,11Z,14Z)-2OH(5,6)); PC(18:0/20:3(8Z,11Z,14Z)-O(5,6)); PC(18:0/20:4(5E,8Z,12Z,14Z)-OH(11R)); PC(18:0/20:4(5Z,7E,11Z,14Z)-OH(9)); PC(18:0/20:4(5Z,8Z,10E,14Z)-OH(12S)); PC(18:0/20:4(5Z,8Z,11Z,13E)+=O(15)); PC(18:0/20:4(5Z,8Z,11Z,13E)-OH(15S)); PC(18:0/20:4(5Z,8Z,11Z,14Z)-OH(16R)); PC(18:0/20:4(5Z,8Z,11Z,14Z)-OH(17)); PC(18:0/20:4(5Z,8Z,11Z,14Z)-OH(18R)); PC(18:0/20:4(5Z,8Z,11Z,14Z)-OH(19S)); PC(18:0/20:4(5Z,8Z,11Z,14Z)-OH(20)); PC(18:0/20:4(6E,8Z,11Z,13E)-2OH(5S,15S)); PC(18:0/20:4(6E,8Z,11Z,14Z)+=O(5)); PC(18:0/20:4(6E,8Z,11Z,14Z)-OH(5S)); PC(18:0/20:4(6Z,8E,10E,14Z)-2OH(5S,12R)); PC(18:0/20:4(7E,9E,11Z,13E)-3OH(5S,6R,15S)); PC(18:0/20:4(8Z,11Z,14Z,17Z)-2OH(5S,6R)); PC(18:0/20:5(5Z,8Z,10E,14Z,17Z)-OH(12)); PC(18:0/20:5(5Z,8Z,11Z,14Z,16E)-OH(18)); PC(18:0/20:5(5Z,8Z,11Z,14Z,16E)-OH(18R)); PC(18:0/20:5(6E,8Z,11Z,14Z,17Z)-OH(5)); PC(18:0/20:5(7Z,9Z,11E,13E,17Z)-3OH(5,6,15)); PC(18:0/22:5(4Z,7Z,10Z,13Z,19Z)-O(16,17)); PC(18:0/22:6(4Z,7Z,10Z,12E,16Z,19Z)-OH(14)); PC(18:0/22:6(4Z,7Z,10Z,13E,15E,19Z)-OH(17)); PC(18:0/22:6(4Z,7Z,11E,13Z,15E,19Z)-2OH(10S,17)); PC(18:0/22:6(4Z,8Z,10Z,13Z,16Z,19Z)-OH(7)); PC(18:0/22:6(5Z,7Z,10Z,13Z,16Z,19Z)-OH(4)); PC(18:0/22:6(5Z,8E,10Z,13Z,15E,19Z)-2OH(7S, 17S)); PC(18:0/5-iso PGF2VI); PC(18:0/6 keto-PGF1alpha); PC(18:0/LTE4); PC(18:0/PGD1); PC(18:0/PGD2); PC(18:0/PGE1); PC(18:0/PGE2); PC(18:0/PGF1alpha); PC(18:0/PGF2alpha); PC(18:0/PGJ2); PC(18:0/TXB2); PC(18:1(11Z)/18:1(12Z)-2OH(9,10)); PC(18:1(11Z)/18:1(12Z)-O(9S,10R)); PC(18:1(11Z)/18:1(9Z)-O(12,13)); PC(18:1(11Z)/18:2(10E,12Z)+=O(9)); PC(18:1(11Z)/18:2(9Z,11E)+=O(13)); PC(18:1(11Z)/18:3(10,12,15)-OH(9)); PC(18:1(11Z)/18:3(9,11,15)-OH(13)); PC(18:1(11Z)/20:3(5Z,11Z,14Z)-O(8,9)); PC(18:1(11Z)/20:3(5Z,8Z,11Z)-O(14R,15S)); PC(18:1(11Z)/20:3(5Z,8Z,14Z)-O(11S,12R)); PC(18:1(11Z)/20:3(6,8,11)-OH(5)); PC(18:1(11Z)/20:3(8Z,11Z,14Z)-2OH(5,6)); PC(18:1(11Z)/20:3(8Z,11Z,14Z)-O(5,6)); PC(18:1(11Z)/20:4(5E,8Z,12Z,14Z)-OH(11R)); PC(18:1(11Z)/20:4(5Z,7E,11Z,14Z)-OH(9)); PC(18:1(11Z)/20:4(5Z,8Z,10E,14Z)-OH(12S)); PC(18:1(11Z)/20:4(5Z,8Z,11Z,13E)+=O(15)); PC(18:1(11Z)/20:4(5Z,8Z,11Z,13E)-OH(15S)); PC(18:1(11Z)/20:4(5Z,8Z,11Z,14Z)-OH(16R)); PC(18:1(11Z)/20:4(5Z,8Z,11Z,14Z)-OH(17)); PC(18:1(11Z)/20:4(5Z,8Z,11Z,14Z)-OH(18R)); PC(18:1(11Z)/20:4(5Z,8Z,11Z,14Z)-OH(19S)); PC(18:1(11Z)/20:4(5Z,8Z,11Z,14Z)-OH(20)); PC(18:1(11Z)/20:4(6E,8Z,11Z,13E)-2OH(5S,15S)); PC(18:1(11Z)/20:4(6E,8Z,11Z,14Z)+=O(5)); PC(18:1(11Z)/20:4(6E,8Z,11Z,14Z)-OH(5S)); PC(18:1(11Z)/20:4(6Z,8E,10E,14Z)-2OH(5S,12R)); PC(18:1(11Z)/20:4(7E,9E,11Z,13E)-3OH(5S,6R,15S)); PC(18:1(11Z)/20:4(8Z,11Z,14Z,17Z)-2OH(5S,6R)); PC(18:1(11Z)/20:5(5Z,8Z,10E,14Z,17Z)-OH(12)); PC(18:1(11Z)/20:5(5Z,8Z,11Z,14Z,16E)-OH(18)); PC(18:1(11Z)/20:5(5Z,8Z,11Z,14Z,16E)-OH(18R)); PC(18:1(11Z)/20:5(6E,8Z,11Z,14Z,17Z)-OH(5)); PC(18:1(11Z)/20:5(7Z,9Z,11E,13E,17Z)-3OH(5,6,15)); PC(18:1(11Z)/22:5(4Z,7Z,10Z,13Z,19Z)-O(16,17)); PC(18:1(11Z)/22:6(4Z,7Z,10Z,12E,16Z,19Z)-OH(14)); PC(18:1(11Z)/22:6(4Z,7Z,10Z,13E,15E,19Z)-OH(17)); PC(18:1(11Z)/22:6(4Z,7Z,11E,13Z,15E,19Z)-2OH(10S,17)); PC(18:1(11Z)/22:6(4Z,8Z,10Z,13Z,16Z,19Z)-OH(7)); PC(18:1(11Z)/22:6(5Z,7Z,10Z,13Z,16Z,19Z)-OH(4)); PC(18:1(11Z)/22:6(5Z,8E,10Z,13Z,15E,19Z)-2OH(7S, 17S)); PC(18:1(11Z)/5-iso PGF2VI); PC(18:1(11Z)/6 keto-PGF1alpha); PC(18:1(11Z)/LTE4); PC(18:1(11Z)/PGD1); PC(18:1(11Z)/PGD2); PC(18:1(11Z)/PGE1); PC(18:1(11Z)/PGE2); PC(18:1(11Z)/PGF1alpha); PC(18:1(11Z)/PGF2alpha); PC(18:1(11Z)/PGJ2); PC(18:1(11Z)/TXB2); PC(18:1(12Z)-2OH(9,10)/14:0); PC(18:1(12Z)-2OH(9,10)/14:1(9Z)); PC(18:1(12Z)-2OH(9,10)/15:0)

Protein: Probable phospholipid-transporting ATPase IB (gene ATP8A2, UniProt Q9NTI2, HMDBP01247, locus 13q12); also called ATPase class I type 8A member 2, ML-1 (part 4 of 22)